AUG15_reduced_model_CF_ZeLa_P6_Bio146 (LewisLabUCSD/iCHO3K): ARGININE AND PROLINE METABOLISM
Organism: an organism or community that the file does not name
30 reactions and 30 genes.

1. adenosylmethionine decarboxylase, EC 4.1.1.50
   H+ + s-adenosyl-l-methionine → s-adenosylmethioninamine + co2  (cytosol)
   Genes: Amd1 or LOC100769515

2. GAUGE-R10107
   l-argininium(1+) + H+ + NADH + o2 ⇌ h2o + NAD+ + n-(omega)-hydroxyarginine  (cytosol)

3. L-Ornithine Carboxy-Lyase (Putrescine-Forming)
   H+ + ornithine → co2 + putrescine  (extracellular space)
   Genes: Odc1

4. 5'-methylthioadenosine phosphorylase, EC 2.4.2.28
   phosphate + 5-methylthioadenosine → 5-methylthio-5-deoxy-d-ribose 1-phosphate + adenine  (cytosol)
   Genes: Mtap

5. 5-methylthioribose-1-phosphate isomerase, EC 5.3.1.23
   5-methylthio-5-deoxy-d-ribose 1-phosphate ⇌ 5-methylthio-5-deoxy-d-ribulose 1-phosphate  (cytosol)
   Genes: Mri1

6. 5-Methylthio-5-deoxy-D-ribulose 1-phosphate dehydratase, EC 4.2.1.109
   5-methylthio-5-deoxy-d-ribulose 1-phosphate → h2o + 2,3-diketo-5-methylthio-1-phosphopentane  (cytosol)
   Genes: Apip

7. Enolase-phosphatase E1, EC 3.1.3.77
   h2o + 2,3-diketo-5-methylthio-1-phosphopentane → H+ + 1,2-dihydroxy-5-(methylthio)pent-1-en-3-one + phosphate  (cytosol)
   Genes: Enoph1

8. 1;2-dihydroxy-3-keto-5-methylthiopentene dioxygenase, EC 1.13.11.54
   o2 + 1,2-dihydroxy-5-(methylthio)pent-1-en-3-one → H+ + 2-keto-4-methylthiobutyrate + formate  (cytosol)
   Genes: Adi1 or LOC100754671

9. 2-keto-4-methylthiobutyrate transamination
   2 H+ + l-glutamine + 2-keto-4-methylthiobutyrate → l-glutamate(1-) + l-methionine  (cytosol)

10. Putrescine:oxygen oxidoreductase (deaminating), EC 1.4.3.10, 1.4.3.22, 1.4.3.6
   h2o + o2 + putrescine → ammonium + hydrogen peroxide + 4-aminobutanal  (cytosol)
   Genes: LOC100771382 or Aoc3 or Aoc2 or LOC100763954

11. L-Arginine, NADPH:Oxygen Oxidoreductase (Nitric-Oxide-Forming)
   2 l-argininium(1+) + 4 o2 + 3 NADPH → 2 l-citrulline + 4 h2o + 3 NADP+ + 2 nitric oxide  (cytosol)
   Genes: Nos2 or Nos1 or Nos3

12. Spermine oxidase
   h2o + o2 + spermine c10h30n4 → hydrogen peroxide + spermidine + beta-aminopropion aldehyde  (cytosol)
   Genes: Smox

13. Spermidine acetyltransferase
   acetyl-coa + spermidine → H+ + CoA + n1-acetylspermidine  (cytosol)
   Genes: Sat2 or Sat1

14. L-glutamate 5-semialdehyde dehydratase, reversible, mitochondrial
   l-glutamate 5-semialdehyde → h2o + H+ + 1-pyrroline-5-carboxylate  (mitochondrion)

15. pyrroline-5-carboxylate reductase (m), EC 1.5.1.2
   2 H+ + NADPH + 1-pyrroline-5-carboxylate → l-proline + NADP+  (mitochondrion)
   Genes: Pycr1 or Pycr2

16. L-Proline, 2-Oxoglutarate:Oxygen Oxidoreductase (4-Hydroxylating)
   2-oxoglutarate + o2 + l-proline → co2 + trans 4 hydroxy l proline c5h9no3 + succinate  (mitochondrion)
   Genes: P4ha2 or P4ha1 or P4ha3

17. trans-4-Hydroxy-L-proline:NAD+ 5-oxidoreductase Arginine and proline metabolism EC:1.5.1.2, EC 1.5.1.12
   NAD+ + trans 4 hydroxy l proline c5h9no3 ⇌ 2 H+ + NADH + l 1 pyrroline 3 hydroxy 5 carboxylate c5h6no3  (mitochondrion)
   Genes: Pycr1 or Pycr2

18. trans-4-Hydroxy-L-proline:NAD+ 5-oxidoreductase Arginine and proline metabolism EC:1.5.1.2, EC 1.5.1.12
   trans 4 hydroxy l proline c5h9no3 + NADP+ ⇌ 2 H+ + l 1 pyrroline 3 hydroxy 5 carboxylate c5h6no3 + NADPH  (mitochondrion)
   Genes: Pycr1 or Pycr2

19. L-1-Pyrroline-3-hydroxy-5-carboxylate:NADP+ oxidoreductase Arginine and proline metabolism EC:1.5.1.12, EC 1.2.1.88
   2 h2o + l 1 pyrroline 3 hydroxy 5 carboxylate c5h6no3 + NADP+ ⇌ H+ + l erythro 4 hydroxyglutamate c5h8no5 + NADPH  (mitochondrion)
   Genes: Aldh4a1

20. L-erythro-4-Hydroxyglutamate:2-oxoglutarate aminotransferase 2, mitochondrial
   oxaloacetate + l erythro 4 hydroxyglutamate c5h8no5 → l-aspartate(1-) + 4 hydroxy 2 oxoglutarate c5h4o6  (mitochondrion)
   Genes: Got2

21. 2-dehydro-3-deoxy-phosphogluconate aldolase, mitochondrial, EC 4.1.3.16, 4.1.3.42
   4 hydroxy 2 oxoglutarate c5h4o6 ⇌ glyoxylate + pyruvate  (mitochondrion)
   Genes: Hoga1

22. L-erythro-4-Hydroxyglutamate:2-oxoglutarate aminotransferase, mitochondrial, EC 2.6.1.23
   2-oxoglutarate + l erythro 4 hydroxyglutamate c5h8no5 → l-glutamate(1-) + 4 hydroxy 2 oxoglutarate c5h4o6  (mitochondrion)
   Genes: Got2

23. proline oxidase (NAD), mitochondrial, EC 1.5.1.2, 1.5.99.8
   l-proline + ubiquinone-10 → H+ + 1-pyrroline-5-carboxylate + ubiquinol-10  (mitochondrion)
   Genes: Prodh or Prodh2

24. pyrroline-5-carboxylate reductase (m), EC 1.5.1.2, 1.5.99.8
   2 H+ + NADH + 1-pyrroline-5-carboxylate → NAD+ + l-proline  (mitochondrion)
   Genes: Pycr1 or Pycr2

25. Proline dehydrogenase (m), EC 1.5.-.-, 1.5.99.8
   l-proline + FAD → H+ + 1-pyrroline-5-carboxylate + FADH2  (mitochondrion)
   Genes: Prodh or Prodh2

26. L-Proline, 2-Oxoglutarate:Oxygen Oxidoreductase (4-Hydroxylating)
   o2 + 2-oxoglutarate + l-proline → co2 + trans 4 hydroxy l proline c5h9no3 + succinate  (cytosol)
   Genes: P4ha2 or P4ha1 or P4ha3

27. trans-4-Hydroxy-L-proline:NAD+ 5-oxidoreductase Arginine and proline metabolism EC:1.5.1.2
   NAD+ + trans 4 hydroxy l proline c5h9no3 ⇌ 2 H+ + NADH + l 1 pyrroline 3 hydroxy 5 carboxylate c5h6no3  (cytosol)
   Genes: Pycr2 or Pycr1

28. trans-4-Hydroxy-L-proline:NADP+ 5-oxidoreductase Arginine and proline metabolism EC:1.5.1.2
   NADP+ + trans 4 hydroxy l proline c5h9no3 ⇌ 2 H+ + l 1 pyrroline 3 hydroxy 5 carboxylate c5h6no3 + NADPH  (cytosol)
   Genes: Pycr2 or Pycr1

29. pyrroline-5-carboxylate reductase, EC 1.5.1.2
   2 H+ + 1-pyrroline-5-carboxylate + NADPH → NADP+ + l-proline  (cytosol)
   Genes: Pycr2 or Pycr3

30. Proline dehydrogenase, EC 1.5.-.-, 1.5.99.8
   l-proline + FAD → H+ + 1-pyrroline-5-carboxylate + FADH2  (cytosol)
   Genes: Prodh2